Pathway: Metabolic pathways - Dechloromonas denitrificans (part 1 of 8)
KEGG pathway dden01100
Organism: Dechloromonas denitrificans (Prokaryotes > Bacteria > Betaproteobacteria > Dechloromonas)
Genes are placed on KEGG's reference pathway by orthology. The organism may not use every step.
Class: Pathway map

Fatty acid biosynthesis, elongation (module M00083, complete in this genome):
1) Acetyl-[acyl-carrier protein] + Malonyl-[acyl-carrier protein] <=> Acetoacetyl-[acp]. Acetyl-[acyl-carrier protein] + Malonyl-[acyl-carrier protein] <=> Acetoacetyl-[acp] + CO2 + Acyl-carrier protein (R04355, EC 2.3.1.179, 2.3.1.41). Catalysed by 3-oxoacyl-[acyl-carrier-protein] synthase I: KI615_21605; 3-oxoacyl-[acyl-carrier-protein] synthase II: fabF (KI615_11785), KI615_21545.
2) Acetoacetyl-[acp] <=> (3R)-3-Hydroxybutanoyl-[acyl-carrier protein]. (3R)-3-Hydroxybutanoyl-[acyl-carrier protein] + NADP+ <=> Acetoacetyl-[acp] + NADPH + H+ (R04533, EC 1.1.1.100). Catalysed by 3-oxoacyl-[acyl-carrier protein] reductase: fabG (KI615_11795), KI615_15095, fabG (KI615_21620).
3) (3R)-3-Hydroxybutanoyl-[acyl-carrier protein] <=> But-2-enoyl-[acyl-carrier protein]. (3R)-3-Hydroxybutanoyl-[acyl-carrier protein] <=> But-2-enoyl-[acyl-carrier protein] + H2O (R04428, EC 4.2.1.59). Catalysed by 3-hydroxyacyl-[acyl-carrier-protein] dehydratase: fabZ (KI615_14400).
4) But-2-enoyl-[acyl-carrier protein] <=> Butyryl-[acp]. Butyryl-[acp] + NAD+ <=> But-2-enoyl-[acyl-carrier protein] + NADH + H+ (R04429, EC 1.3.1.9). Catalysed by enoyl-[acyl-carrier protein] reductase I: fabI (KI615_11205), fabI (KI615_16490). Alternatively: Butyryl-[acp] + NADP+ <=> But-2-enoyl-[acyl-carrier protein] + NADPH + H+ (R04430, EC 1.3.1.10). Catalysed by enoyl-[acyl-carrier protein] reductase I: fabI.
5) Butyryl-[acp] + Malonyl-[acyl-carrier protein] <=> 3-Oxohexanoyl-[acp]. Butyryl-[acp] + Malonyl-[acyl-carrier protein] <=> 3-Oxohexanoyl-[acp] + CO2 + Acyl-carrier protein (R04952, EC 2.3.1.179, 2.3.1.41). Catalysed by 3-oxoacyl-[acyl-carrier-protein] synthase I: KI615_21605; 3-oxoacyl-[acyl-carrier-protein] synthase II: fabF, KI615_21545.
6) 3-Oxohexanoyl-[acp] <=> (3R)-3-Hydroxyhexanoyl-[acyl-carrier protein]. (3R)-3-Hydroxyhexanoyl-[acyl-carrier protein] + NADP+ <=> 3-Oxohexanoyl-[acp] + NADPH + H+ (R04953, EC 1.1.1.100). Catalysed by 3-oxoacyl-[acyl-carrier protein] reductase: fabG, KI615_15095.
7) (3R)-3-Hydroxyhexanoyl-[acyl-carrier protein] <=> trans-Hex-2-enoyl-[acp]. (3R)-3-Hydroxyhexanoyl-[acyl-carrier protein] <=> trans-Hex-2-enoyl-[acp] + H2O (R04954, EC 4.2.1.59). Catalysed by 3-hydroxyacyl-[acyl-carrier-protein] dehydratase: fabZ.
8) trans-Hex-2-enoyl-[acp] <=> Hexanoyl-[acp]. Hexanoyl-[acp] + NAD+ <=> trans-Hex-2-enoyl-[acp] + NADH + H+ (R04955, EC 1.3.1.9). Catalysed by enoyl-[acyl-carrier protein] reductase I: fabI. Alternatively: Hexanoyl-[acp] + NADP+ <=> trans-Hex-2-enoyl-[acp] + NADPH + H+ (R04956, EC 1.3.1.10). Catalysed by enoyl-[acyl-carrier protein] reductase I: fabI.
9) Hexanoyl-[acp] + Malonyl-[acyl-carrier protein] <=> 3-Oxooctanoyl-[acp]. Hexanoyl-[acp] + Malonyl-[acyl-carrier protein] <=> 3-Oxooctanoyl-[acp] + CO2 + Acyl-carrier protein (R04957, EC 2.3.1.179, 2.3.1.41). Catalysed by 3-oxoacyl-[acyl-carrier-protein] synthase I: KI615_21605; 3-oxoacyl-[acyl-carrier-protein] synthase II: fabF, KI615_21545.
10) 3-Oxooctanoyl-[acp] <=> (3R)-3-Hydroxyoctanoyl-[acyl-carrier protein]. (3R)-3-Hydroxyoctanoyl-[acyl-carrier protein] + NADP+ <=> 3-Oxooctanoyl-[acp] + NADPH + H+ (R04536, EC 1.1.1.100). Catalysed by 3-oxoacyl-[acyl-carrier protein] reductase: fabG, KI615_15095.
11) (3R)-3-Hydroxyoctanoyl-[acyl-carrier protein] <=> trans-Oct-2-enoyl-[acp]. (3R)-3-Hydroxyoctanoyl-[acyl-carrier protein] <=> trans-Oct-2-enoyl-[acp] + H2O (R04537, EC 4.2.1.59). Catalysed by 3-hydroxyacyl-[acyl-carrier-protein] dehydratase: fabZ.
12) trans-Oct-2-enoyl-[acp] <=> Octanoyl-[acp]. Octanoyl-[acp] + NAD+ <=> trans-Oct-2-enoyl-[acp] + NADH + H+ (R04958, EC 1.3.1.9). Catalysed by enoyl-[acyl-carrier protein] reductase I: fabI. Alternatively: Octanoyl-[acp] + NADP+ <=> trans-Oct-2-enoyl-[acp] + NADPH + H+ (R04959, EC 1.3.1.10). Catalysed by enoyl-[acyl-carrier protein] reductase I: fabI.
13) Octanoyl-[acp] + Malonyl-[acyl-carrier protein] <=> 3-Oxodecanoyl-[acp]. Octanoyl-[acp] + Malonyl-[acyl-carrier protein] <=> 3-Oxodecanoyl-[acp] + CO2 + Acyl-carrier protein (R04960, EC 2.3.1.179, 2.3.1.41). Catalysed by 3-oxoacyl-[acyl-carrier-protein] synthase I: KI615_21605; 3-oxoacyl-[acyl-carrier-protein] synthase II: fabF, KI615_21545.
14) 3-Oxodecanoyl-[acp] <=> (3R)-3-Hydroxydecanoyl-[acyl-carrier protein]. (3R)-3-Hydroxydecanoyl-[acyl-carrier protein] + NADP+ <=> 3-Oxodecanoyl-[acp] + NADPH (R04534, EC 1.1.1.100). Catalysed by 3-oxoacyl-[acyl-carrier protein] reductase: fabG, KI615_15095.
15) (3R)-3-Hydroxydecanoyl-[acyl-carrier protein] <=> trans-Dec-2-enoyl-[acp]. (3R)-3-Hydroxydecanoyl-[acyl-carrier protein] <=> trans-Dec-2-enoyl-[acp] + H2O (R04535, EC 4.2.1.59). Catalysed by 3-hydroxyacyl-[acyl-carrier-protein] dehydratase: fabZ.
16) trans-Dec-2-enoyl-[acp] <=> Decanoyl-[acp]. Decanoyl-[acp] + NAD+ <=> trans-Dec-2-enoyl-[acp] + NADH + H+ (R04961, EC 1.3.1.9). Catalysed by enoyl-[acyl-carrier protein] reductase I: fabI. Alternatively: Decanoyl-[acp] + NADP+ <=> trans-Dec-2-enoyl-[acp] + NADPH + H+ (R04962, EC 1.3.1.10). Catalysed by enoyl-[acyl-carrier protein] reductase I: fabI.
17) Decanoyl-[acp] + Malonyl-[acyl-carrier protein] <=> 3-Oxododecanoyl-[acp]. Decanoyl-[acp] + Malonyl-[acyl-carrier protein] <=> 3-Oxododecanoyl-[acp] + CO2 + Acyl-carrier protein (R04963, EC 2.3.1.179, 2.3.1.41). Catalysed by 3-oxoacyl-[acyl-carrier-protein] synthase I: KI615_21605; 3-oxoacyl-[acyl-carrier-protein] synthase II: fabF, KI615_21545.
18) 3-Oxododecanoyl-[acp] <=> (3R)-3-Hydroxydodecanoyl-[acyl-carrier protein]. (3R)-3-Hydroxydodecanoyl-[acyl-carrier protein] + NADP+ <=> 3-Oxododecanoyl-[acp] + NADPH + H+ (R04964, EC 1.1.1.100). Catalysed by 3-oxoacyl-[acyl-carrier protein] reductase: fabG, KI615_15095.
19) (3R)-3-Hydroxydodecanoyl-[acyl-carrier protein] <=> trans-Dodec-2-enoyl-[acp]. (3R)-3-Hydroxydodecanoyl-[acyl-carrier protein] <=> trans-Dodec-2-enoyl-[acp] + H2O (R04965, EC 4.2.1.59). Catalysed by 3-hydroxyacyl-[acyl-carrier-protein] dehydratase: fabZ.
20) trans-Dodec-2-enoyl-[acp] <=> Dodecanoyl-[acyl-carrier protein]. Dodecanoyl-[acyl-carrier protein] + NAD+ <=> trans-Dodec-2-enoyl-[acp] + NADH + H+ (R04724, EC 1.3.1.9). Catalysed by enoyl-[acyl-carrier protein] reductase I: fabI. Alternatively: Dodecanoyl-[acyl-carrier protein] + NADP+ <=> trans-Dodec-2-enoyl-[acp] + NADPH + H+ (R04725, EC 1.3.1.10). Catalysed by enoyl-[acyl-carrier protein] reductase I: fabI.
21) Dodecanoyl-[acyl-carrier protein] + Malonyl-[acyl-carrier protein] <=> 3-Oxotetradecanoyl-[acp]. Dodecanoyl-[acyl-carrier protein] + Malonyl-[acyl-carrier protein] <=> 3-Oxotetradecanoyl-[acp] + CO2 + Acyl-carrier protein (R04726, EC 2.3.1.179, 2.3.1.41). Catalysed by 3-oxoacyl-[acyl-carrier-protein] synthase I: KI615_21605; 3-oxoacyl-[acyl-carrier-protein] synthase II: fabF, KI615_21545.
22) 3-Oxotetradecanoyl-[acp] <=> (3R)-3-Hydroxytetradecanoyl-[acyl-carrier protein]. (3R)-3-Hydroxytetradecanoyl-[acyl-carrier protein] + NADP+ <=> 3-Oxotetradecanoyl-[acp] + NADPH + H+ (R04566, EC 1.1.1.100). Catalysed by 3-oxoacyl-[acyl-carrier protein] reductase: fabG, KI615_15095.
23) (3R)-3-Hydroxytetradecanoyl-[acyl-carrier protein] <=> trans-Tetradec-2-enoyl-[acp]. (3R)-3-Hydroxytetradecanoyl-[acyl-carrier protein] <=> trans-Tetradec-2-enoyl-[acp] + H2O (R04568, EC 4.2.1.59). Catalysed by 3-hydroxyacyl-[acyl-carrier-protein] dehydratase: fabZ.
24) trans-Tetradec-2-enoyl-[acp] <=> Tetradecanoyl-[acp]. Tetradecanoyl-[acp] + NAD+ <=> trans-Tetradec-2-enoyl-[acp] + NADH + H+ (R04966, EC 1.3.1.9). Catalysed by enoyl-[acyl-carrier protein] reductase I: fabI. Alternatively: Tetradecanoyl-[acp] + NADP+ <=> trans-Tetradec-2-enoyl-[acp] + NADPH + H+ (R04967, EC 1.3.1.10). Catalysed by enoyl-[acyl-carrier protein] reductase I: fabI.
25) Tetradecanoyl-[acp] + Malonyl-[acyl-carrier protein] <=> 3-Oxohexadecanoyl-[acp]. Tetradecanoyl-[acp] + Malonyl-[acyl-carrier protein] <=> 3-Oxohexadecanoyl-[acp] + CO2 + Acyl-carrier protein (R04968, EC 2.3.1.179, 2.3.1.41). Catalysed by 3-oxoacyl-[acyl-carrier-protein] synthase I: KI615_21605; 3-oxoacyl-[acyl-carrier-protein] synthase II: fabF, KI615_21545.
26) 3-Oxohexadecanoyl-[acp] <=> (3R)-3-Hydroxypalmitoyl-[acyl-carrier protein]. (3R)-3-Hydroxypalmitoyl-[acyl-carrier protein] + NADP+ <=> 3-Oxohexadecanoyl-[acp] + NADPH + H+ (R04543, EC 1.1.1.100). Catalysed by 3-oxoacyl-[acyl-carrier protein] reductase: fabG, KI615_15095.
27) (3R)-3-Hydroxypalmitoyl-[acyl-carrier protein] <=> trans-Hexadec-2-enoyl-[acp]. (3R)-3-Hydroxypalmitoyl-[acyl-carrier protein] <=> trans-Hexadec-2-enoyl-[acp] + H2O (R04544, EC 4.2.1.59). Catalysed by 3-hydroxyacyl-[acyl-carrier-protein] dehydratase: fabZ.
28) trans-Hexadec-2-enoyl-[acp] <=> Hexadecanoyl-[acp]. Hexadecanoyl-[acp] + NAD+ <=> trans-Hexadec-2-enoyl-[acp] + NADH + H+ (R04969, EC 1.3.1.9). Catalysed by enoyl-[acyl-carrier protein] reductase I: fabI. Alternatively: Hexadecanoyl-[acp] + NADP+ <=> trans-Hexadec-2-enoyl-[acp] + NADPH + H+ (R04970, EC 1.3.1.10). Catalysed by enoyl-[acyl-carrier protein] reductase I: fabI.

beta-Oxidation (module M00087, complete in this genome):
1) Palmitoyl-CoA <=> trans-Hexadec-2-enoyl-CoA. Palmitoyl-CoA + FAD <=> trans-Hexadec-2-enoyl-CoA + FADH2 (R01279, EC 1.3.8.7, 1.3.99.-). Catalysed by acyl-CoA dehydrogenase: KI615_13860; acyl-CoA dehydrogenase: KI615_09255.
2) trans-Hexadec-2-enoyl-CoA <=> (S)-3-Hydroxyhexadecanoyl-CoA. (S)-3-Hydroxyhexadecanoyl-CoA <=> trans-Hexadec-2-enoyl-CoA + H2O (R04738, EC 4.2.1.17). Catalysed by enoyl-CoA hydratase: KI615_00830; 3-hydroxyacyl-CoA dehydrogenase / enoyl-CoA hydratase / 3-hydroxybutyryl-CoA epimerase: KI615_09270; 3-hydroxyacyl-CoA dehydrogenase / enoyl-CoA hydratase / 3-hydroxybutyryl-CoA epimerase / enoyl-CoA isomerase: fadB (KI615_13845).
3) (S)-3-Hydroxyhexadecanoyl-CoA <=> 3-Oxopalmitoyl-CoA. (S)-3-Hydroxyhexadecanoyl-CoA + NAD+ <=> 3-Oxopalmitoyl-CoA + NADH + H+ (R04737, EC 1.1.1.35). Catalysed by 3-hydroxyacyl-CoA dehydrogenase / enoyl-CoA hydratase / 3-hydroxybutyryl-CoA epimerase: KI615_09270; 3-hydroxyacyl-CoA dehydrogenase / enoyl-CoA hydratase / 3-hydroxybutyryl-CoA epimerase / enoyl-CoA isomerase: fadB; 3-hydroxyacyl-CoA dehydrogenase: KI615_09280.
4) 3-Oxopalmitoyl-CoA <=> Tetradecanoyl-CoA + Acetyl-CoA. Tetradecanoyl-CoA + Acetyl-CoA <=> CoA + 3-Oxopalmitoyl-CoA (R03991, EC 2.3.1.16). Catalysed by acetyl-CoA acyltransferase: KI615_09285, KI615_13855.
5) Tetradecanoyl-CoA <=> trans-Tetradec-2-enoyl-CoA. Tetradecanoyl-CoA + FAD <=> trans-Tetradec-2-enoyl-CoA + FADH2 (R03990, EC 1.3.8.7, 1.3.99.-). Catalysed by acyl-CoA dehydrogenase: KI615_13860; acyl-CoA dehydrogenase: KI615_09255.
6) trans-Tetradec-2-enoyl-CoA <=> (S)-3-Hydroxytetradecanoyl-CoA. (S)-3-Hydroxytetradecanoyl-CoA <=> trans-Tetradec-2-enoyl-CoA + H2O (R04740, EC 4.2.1.17). Catalysed by enoyl-CoA hydratase: KI615_00830; 3-hydroxyacyl-CoA dehydrogenase / enoyl-CoA hydratase / 3-hydroxybutyryl-CoA epimerase: KI615_09270; 3-hydroxyacyl-CoA dehydrogenase / enoyl-CoA hydratase / 3-hydroxybutyryl-CoA epimerase / enoyl-CoA isomerase: fadB.
7) (S)-3-Hydroxytetradecanoyl-CoA <=> 3-Oxotetradecanoyl-CoA. (S)-3-Hydroxytetradecanoyl-CoA + NAD+ <=> 3-Oxotetradecanoyl-CoA + NADH (R04739, EC 1.1.1.35). Catalysed by 3-hydroxyacyl-CoA dehydrogenase / enoyl-CoA hydratase / 3-hydroxybutyryl-CoA epimerase: KI615_09270; 3-hydroxyacyl-CoA dehydrogenase / enoyl-CoA hydratase / 3-hydroxybutyryl-CoA epimerase / enoyl-CoA isomerase: fadB; 3-hydroxyacyl-CoA dehydrogenase: KI615_09280.
8) 3-Oxotetradecanoyl-CoA <=> Lauroyl-CoA + Acetyl-CoA. Lauroyl-CoA + Acetyl-CoA <=> CoA + 3-Oxotetradecanoyl-CoA (R03858, EC 2.3.1.16). Catalysed by acetyl-CoA acyltransferase: KI615_09285, KI615_13855.
9) Lauroyl-CoA <=> 2-trans-Dodecenoyl-CoA. Lauroyl-CoA + FAD <=> 2-trans-Dodecenoyl-CoA + FADH2 (R03857, EC 1.3.8.7, 1.3.99.-). Catalysed by acyl-CoA dehydrogenase: KI615_13860; acyl-CoA dehydrogenase: KI615_09255.
10) 2-trans-Dodecenoyl-CoA <=> (S)-3-Hydroxydodecanoyl-CoA. (S)-3-Hydroxydodecanoyl-CoA <=> 2-trans-Dodecenoyl-CoA + H2O (R04170, EC 4.2.1.17). Catalysed by enoyl-CoA hydratase: KI615_00830; 3-hydroxyacyl-CoA dehydrogenase / enoyl-CoA hydratase / 3-hydroxybutyryl-CoA epimerase: KI615_09270; 3-hydroxyacyl-CoA dehydrogenase / enoyl-CoA hydratase / 3-hydroxybutyryl-CoA epimerase / enoyl-CoA isomerase: fadB.
11) (S)-3-Hydroxydodecanoyl-CoA <=> 3-Oxododecanoyl-CoA. (S)-3-Hydroxydodecanoyl-CoA + NAD+ <=> 3-Oxododecanoyl-CoA + NADH + H+ (R04741, EC 1.1.1.35). Catalysed by 3-hydroxyacyl-CoA dehydrogenase / enoyl-CoA hydratase / 3-hydroxybutyryl-CoA epimerase: KI615_09270; 3-hydroxyacyl-CoA dehydrogenase / enoyl-CoA hydratase / 3-hydroxybutyryl-CoA epimerase / enoyl-CoA isomerase: fadB; 3-hydroxyacyl-CoA dehydrogenase: KI615_09280.
12) 3-Oxododecanoyl-CoA <=> Decanoyl-CoA + Acetyl-CoA. Decanoyl-CoA + Acetyl-CoA <=> CoA + 3-Oxododecanoyl-CoA (R04742, EC 2.3.1.16). Catalysed by acetyl-CoA acyltransferase: KI615_09285, KI615_13855.
13) Decanoyl-CoA <=> trans-Dec-2-enoyl-CoA. Decanoyl-CoA + FAD <=> trans-Dec-2-enoyl-CoA + FADH2 (R04754, EC 1.3.8.7, 1.3.99.-). Catalysed by acyl-CoA dehydrogenase: KI615_13860; acyl-CoA dehydrogenase: KI615_09255.
14) trans-Dec-2-enoyl-CoA <=> (S)-Hydroxydecanoyl-CoA. (S)-Hydroxydecanoyl-CoA <=> trans-Dec-2-enoyl-CoA + H2O (R04744, EC 4.2.1.17). Catalysed by enoyl-CoA hydratase: KI615_00830; 3-hydroxyacyl-CoA dehydrogenase / enoyl-CoA hydratase / 3-hydroxybutyryl-CoA epimerase: KI615_09270; 3-hydroxyacyl-CoA dehydrogenase / enoyl-CoA hydratase / 3-hydroxybutyryl-CoA epimerase / enoyl-CoA isomerase: fadB.
15) (S)-Hydroxydecanoyl-CoA <=> 3-Oxodecanoyl-CoA. (S)-Hydroxydecanoyl-CoA + NAD+ <=> 3-Oxodecanoyl-CoA + NADH + H+ (R04743, EC 1.1.1.35). Catalysed by 3-hydroxyacyl-CoA dehydrogenase: KI615_09280.
16) 3-Oxodecanoyl-CoA <=> Octanoyl-CoA + Acetyl-CoA. Octanoyl-CoA + Acetyl-CoA <=> CoA + 3-Oxodecanoyl-CoA (R03778, EC 2.3.1.16). Catalysed by acetyl-CoA acyltransferase: KI615_09285, KI615_13855.
17) Octanoyl-CoA <=> trans-Oct-2-enoyl-CoA. Octanoyl-CoA + FAD <=> trans-Oct-2-enoyl-CoA + FADH2 (R03777, EC 1.3.8.7, 1.3.99.-). Catalysed by acyl-CoA dehydrogenase: KI615_13860; acyl-CoA dehydrogenase: KI615_09255.
18) trans-Oct-2-enoyl-CoA <=> (S)-3-Hydroxyoctanoyl-CoA. (S)-3-Hydroxyoctanoyl-CoA <=> trans-Oct-2-enoyl-CoA + H2O (R04746, EC 4.2.1.17). Catalysed by enoyl-CoA hydratase: KI615_00830; 3-hydroxyacyl-CoA dehydrogenase / enoyl-CoA hydratase / 3-hydroxybutyryl-CoA epimerase: KI615_09270; 3-hydroxyacyl-CoA dehydrogenase / enoyl-CoA hydratase / 3-hydroxybutyryl-CoA epimerase / enoyl-CoA isomerase: fadB.
19) (S)-3-Hydroxyoctanoyl-CoA <=> 3-Oxooctanoyl-CoA. (S)-3-Hydroxyoctanoyl-CoA + NAD+ <=> 3-Oxooctanoyl-CoA + NADH + H+ (R04745, EC 1.1.1.35). Catalysed by 3-hydroxyacyl-CoA dehydrogenase / enoyl-CoA hydratase / 3-hydroxybutyryl-CoA epimerase: KI615_09270; 3-hydroxyacyl-CoA dehydrogenase / enoyl-CoA hydratase / 3-hydroxybutyryl-CoA epimerase / enoyl-CoA isomerase: fadB; 3-hydroxyacyl-CoA dehydrogenase: KI615_09280.
20) 3-Oxooctanoyl-CoA <=> Hexanoyl-CoA + Acetyl-CoA. Hexanoyl-CoA + Acetyl-CoA <=> CoA + 3-Oxooctanoyl-CoA (R04747, EC 2.3.1.16). Catalysed by acetyl-CoA acyltransferase: KI615_09285, KI615_13855.
21) Hexanoyl-CoA <=> trans-Hex-2-enoyl-CoA. Hexanoyl-CoA + FAD <=> trans-Hex-2-enoyl-CoA + FADH2 (R04751, EC 1.3.8.1, 1.3.8.7, 1.3.99.-). Catalysed by butyryl-CoA dehydrogenase: KI615_00465; acyl-CoA dehydrogenase: KI615_13860; acyl-CoA dehydrogenase: KI615_09255.
22) trans-Hex-2-enoyl-CoA <=> (S)-Hydroxyhexanoyl-CoA. (S)-Hydroxyhexanoyl-CoA <=> trans-Hex-2-enoyl-CoA + H2O (R04749, EC 4.2.1.17). Catalysed by enoyl-CoA hydratase: KI615_00830; 3-hydroxyacyl-CoA dehydrogenase / enoyl-CoA hydratase / 3-hydroxybutyryl-CoA epimerase: KI615_09270; 3-hydroxyacyl-CoA dehydrogenase / enoyl-CoA hydratase / 3-hydroxybutyryl-CoA epimerase / enoyl-CoA isomerase: fadB.
23) (S)-Hydroxyhexanoyl-CoA <=> 3-Oxohexanoyl-CoA. (S)-Hydroxyhexanoyl-CoA + NAD+ <=> 3-Oxohexanoyl-CoA + NADH + H+ (R04748, EC 1.1.1.35). Catalysed by 3-hydroxyacyl-CoA dehydrogenase / enoyl-CoA hydratase / 3-hydroxybutyryl-CoA epimerase: KI615_09270; 3-hydroxyacyl-CoA dehydrogenase / enoyl-CoA hydratase / 3-hydroxybutyryl-CoA epimerase / enoyl-CoA isomerase: fadB; 3-hydroxyacyl-CoA dehydrogenase: KI615_09280.
24) 3-Oxohexanoyl-CoA <=> Butanoyl-CoA + Acetyl-CoA. Acetyl-CoA + Butanoyl-CoA <=> CoA + 3-Oxohexanoyl-CoA (R01177, EC 2.3.1.16, 2.3.1.9). Catalysed by acetyl-CoA C-acetyltransferase: KI615_00475, KI615_09260, KI615_15365; acetyl-CoA acyltransferase: KI615_09285, KI615_13855.
25) Butanoyl-CoA <=> Crotonoyl-CoA. Butanoyl-CoA + FAD <=> FADH2 + Crotonoyl-CoA (R01175, EC 1.3.8.1, 1.3.8.7, 1.3.99.-). Catalysed by butyryl-CoA dehydrogenase: KI615_00465; acyl-CoA dehydrogenase: KI615_13860; acyl-CoA dehydrogenase: KI615_09255.
26) Crotonoyl-CoA <=> (S)-3-Hydroxybutanoyl-CoA. (S)-3-Hydroxybutanoyl-CoA <=> Crotonoyl-CoA + H2O (R03026, EC 4.2.1.17). Catalysed by enoyl-CoA hydratase: KI615_00830; 3-hydroxyacyl-CoA dehydrogenase / enoyl-CoA hydratase / 3-hydroxybutyryl-CoA epimerase: KI615_09270; 3-hydroxyacyl-CoA dehydrogenase / enoyl-CoA hydratase / 3-hydroxybutyryl-CoA epimerase / enoyl-CoA isomerase: fadB.
27) (S)-3-Hydroxybutanoyl-CoA <=> Acetoacetyl-CoA. (S)-3-Hydroxybutanoyl-CoA + NAD+ <=> Acetoacetyl-CoA + NADH + H+ (R01975, EC 1.1.1.35). Catalysed by 3-hydroxyacyl-CoA dehydrogenase / enoyl-CoA hydratase / 3-hydroxybutyryl-CoA epimerase: KI615_09270; 3-hydroxyacyl-CoA dehydrogenase / enoyl-CoA hydratase / 3-hydroxybutyryl-CoA epimerase / enoyl-CoA isomerase: fadB; 3-hydroxyacyl-CoA dehydrogenase: KI615_09280.
28) Acetoacetyl-CoA <=> Acetyl-CoA. 2 Acetyl-CoA <=> CoA + Acetoacetyl-CoA (R00238, EC 2.3.1.16, 2.3.1.9). Catalysed by acetyl-CoA C-acetyltransferase: KI615_00475, KI615_09260, KI615_15365; acetyl-CoA acyltransferase: KI615_09285, KI615_13855.

Catechol meta-cleavage, catechol => acetyl-CoA / 4-methylcatechol => propanoyl-CoA (module M00569, complete in this genome):
1) Catechol <=> 2-Hydroxymuconate semialdehyde. Catechol + Oxygen <=> 2-Hydroxymuconate semialdehyde (R00816, EC 1.13.11.2). Catalysed by catechol 2,3-dioxygenase: KI615_11370, KI615_16905, KI615_17050.
2) 2-Hydroxymuconate semialdehyde <=> 2-Hydroxymuconate. 2-Hydroxymuconate semialdehyde + NAD+ + H2O <=> 2-Hydroxymuconate + NADH + H+ (R02762, EC 1.2.1.85). Catalysed by aminomuconate-semialdehyde/2-hydroxymuconate-6-semialdehyde dehydrogenase: KI615_16895.
3) 2-Hydroxymuconate <=> gamma-Oxalocrotonate (R03966, EC 5.3.2.6). Catalysed by 4-oxalocrotonate tautomerase: KI615_11055, KI615_12810, KI615_15330, KI615_16860.
4) gamma-Oxalocrotonate <=> 2-Hydroxy-2,4-pentadienoate. gamma-Oxalocrotonate <=> 2-Hydroxy-2,4-pentadienoate + CO2 (R02602, EC 4.1.1.77). Catalysed by 2-oxo-3-hexenedioate decarboxylase: dmpH (KI615_16865).
- Alternative to steps 2-4: 2-Hydroxymuconate semialdehyde <=> 2-Hydroxy-2,4-pentadienoate. 2-Hydroxy-2,4-pentadienoate + Formate <=> 2-Hydroxymuconate semialdehyde + H2O (R02604, EC 3.7.1.9). Catalysed by 2-hydroxymuconate-semialdehyde hydrolase: KI615_16890.
5) 2-Hydroxy-2,4-pentadienoate <=> 4-Hydroxy-2-oxopentanoate. 2-Hydroxy-2,4-pentadienoate + H2O <=> 4-Hydroxy-2-oxopentanoate (R02601, EC 4.2.1.80). Catalysed by 2-oxopent-4-enoate/cis-2-oxohex-4-enoate hydratase: dmpE (KI615_16885).
6) 4-Hydroxy-2-oxopentanoate <=> Pyruvate + Acetaldehyde. Acetaldehyde + Pyruvate <=> 4-Hydroxy-2-oxopentanoate (R00750, EC 4.1.3.39). Catalysed by 4-hydroxy-2-oxovalerate/4-hydroxy-2-oxohexanoate aldolase: dmpG (KI615_16870).
7) Acetaldehyde <=> Acetyl-CoA. Acetaldehyde + CoA + NAD+ <=> Acetyl-CoA + NADH + H+ (R00228, EC 1.2.1.10). Catalysed by aldehyde dehydrogenase: KI615_03570; acetaldehyde/propanal dehydrogenase: KI615_16875.
8) New starting compound: 4-Methylcatechol <=> 2-Hydroxy-5-methyl-cis,cis-muconic semialdehyde. 4-Methylcatechol + Oxygen <=> 2-Hydroxy-5-methyl-cis,cis-muconic semialdehyde (R05295, EC 1.13.11.2). Catalysed by catechol 2,3-dioxygenase: KI615_11370, KI615_16905, KI615_17050.
9) 2-Hydroxy-5-methyl-cis,cis-muconic semialdehyde <=> 2-Hydroxy-5-methyl-cis,cis-muconate. 2-Hydroxy-5-methyl-cis,cis-muconic semialdehyde + NAD+ + H2O <=> 2-Hydroxy-5-methyl-cis,cis-muconate + NADH + H+ (R05353, EC 1.2.1.85). Catalysed by aminomuconate-semialdehyde/2-hydroxymuconate-6-semialdehyde dehydrogenase: KI615_16895.
10) 2-Hydroxy-5-methyl-cis,cis-muconate <=> 2-Oxo-5-methyl-cis-muconate (R05389, EC 5.3.2.6). Catalysed by 4-oxalocrotonate tautomerase: KI615_11055, KI615_12810, KI615_15330, KI615_16860.
11) 2-Oxo-5-methyl-cis-muconate <=> 2-Hydroxy-cis-hex-2,4-dienoate. 2-Oxo-5-methyl-cis-muconate <=> 2-Hydroxy-cis-hex-2,4-dienoate + CO2 (R05374, EC 4.1.1.77). Catalysed by 2-oxo-3-hexenedioate decarboxylase: dmpH.
- Alternative to steps 9-11: 2-Hydroxy-5-methyl-cis,cis-muconic semialdehyde <=> 2-Hydroxy-cis-hex-2,4-dienoate. 2-Hydroxy-5-methyl-cis,cis-muconic semialdehyde + H2O <=> Formate + 2-Hydroxy-cis-hex-2,4-dienoate (R05865, EC 3.7.1.9). Catalysed by 2-hydroxymuconate-semialdehyde hydrolase: KI615_16890.
12) 2-Hydroxy-cis-hex-2,4-dienoate <=> 4-Hydroxy-2-oxohexanoic acid. 2-Hydroxy-cis-hex-2,4-dienoate + H2O <=> 4-Hydroxy-2-oxohexanoic acid (R05864, EC 4.2.1.132). Catalysed by 2-oxopent-4-enoate/cis-2-oxohex-4-enoate hydratase: dmpE.
13) 4-Hydroxy-2-oxohexanoic acid <=> Pyruvate + Propanal. Propanal + Pyruvate <=> 4-Hydroxy-2-oxohexanoic acid (R05298, EC 4.1.3.43). Catalysed by 4-hydroxy-2-oxovalerate/4-hydroxy-2-oxohexanoate aldolase: dmpG.
14) Propanal <=> Propanoyl-CoA. Propanal + NAD+ + CoA <=> Propanoyl-CoA + NADH + H+ (R09097, EC 1.2.1.87). Catalysed by acetaldehyde/propanal dehydrogenase: KI615_16875.

Reductive pentose phosphate cycle (Calvin cycle) (module M00165, complete in this genome):
1) CO2 + D-Ribulose 1,5-bisphosphate <=> 3-Phospho-D-glycerate. D-Ribulose 1,5-bisphosphate + CO2 + H2O <=> 2 3-Phospho-D-glycerate (R00024, EC 4.1.1.39). Catalysed by ribulose-bisphosphate carboxylase large chain: KI615_19260.
2) 3-Phospho-D-glycerate <=> 3-Phospho-D-glyceroyl phosphate. ATP + 3-Phospho-D-glycerate <=> ADP + 3-Phospho-D-glyceroyl phosphate (R01512, EC 2.7.2.3). Catalysed by phosphoglycerate kinase: KI615_19180.
3) 3-Phospho-D-glyceroyl phosphate <=> D-Glyceraldehyde 3-phosphate. D-Glyceraldehyde 3-phosphate + Orthophosphate + NAD+ <=> 3-Phospho-D-glyceroyl phosphate + NADH + H+ (R01061, EC 1.2.1.12). Catalysed by glyceraldehyde 3-phosphate dehydrogenase (phosphorylating): gap (KI615_19165), gap (KI615_19210).
4) D-Glyceraldehyde 3-phosphate <=> Glycerone phosphate (R01015, EC 5.3.1.1). Catalysed by triosephosphate isomerase (TIM): tpiA (KI615_17195).
5) D-Glyceraldehyde 3-phosphate + Glycerone phosphate <=> D-Fructose 1,6-bisphosphate. D-Fructose 1,6-bisphosphate <=> Glycerone phosphate + D-Glyceraldehyde 3-phosphate (R01068, EC 4.1.2.13). Catalysed by fructose-bisphosphate aldolase, class II: fba (KI615_19190), fba (KI615_19205).
6) D-Fructose 1,6-bisphosphate <=> D-Fructose 6-phosphate. D-Fructose 1,6-bisphosphate + H2O <=> D-Fructose 6-phosphate + Orthophosphate (R00762, EC 3.1.3.11). Catalysed by fructose-1,6-bisphosphatase I / sedoheptulose-1,7-bisphosphatase: KI615_19225; fructose-1,6-bisphosphatase I: KI615_19150.
7) D-Fructose 6-phosphate + D-Glyceraldehyde 3-phosphate <=> D-Erythrose 4-phosphate + D-Xylulose 5-phosphate (R01067, EC 2.2.1.1). Catalysed by transketolase: tkt (KI615_19160), tkt (KI615_19215).
8) D-Erythrose 4-phosphate + Glycerone phosphate <=> Sedoheptulose 1,7-bisphosphate. Sedoheptulose 1,7-bisphosphate <=> Glycerone phosphate + D-Erythrose 4-phosphate (R01829, EC 4.1.2.13). Catalysed by fructose-bisphosphate aldolase, class II: fba.
9) From the product of step 7: D-Erythrose 4-phosphate + D-Fructose 6-phosphate <=> Sedoheptulose 7-phosphate + D-Glyceraldehyde 3-phosphate. Sedoheptulose 7-phosphate + D-Glyceraldehyde 3-phosphate <=> D-Erythrose 4-phosphate + D-Fructose 6-phosphate (R08575, EC 2.2.1.2). Catalysed by transaldolase: tal (KI615_08370), tal (KI615_17540).
10) From the product of step 8: Sedoheptulose 1,7-bisphosphate <=> Sedoheptulose 7-phosphate. Sedoheptulose 1,7-bisphosphate + H2O <=> Sedoheptulose 7-phosphate + Orthophosphate (R01845, EC 3.1.3.11, 3.1.3.37). Catalysed by fructose-1,6-bisphosphatase I / sedoheptulose-1,7-bisphosphatase: KI615_19225.
11) Sedoheptulose 7-phosphate + D-Glyceraldehyde 3-phosphate <=> D-Ribose 5-phosphate + D-Xylulose 5-phosphate (R01641, EC 2.2.1.1). Catalysed by transketolase: tkt.
12) D-Ribose 5-phosphate <=> D-Ribulose 5-phosphate (R01056, EC 5.3.1.6). Catalysed by ribose 5-phosphate isomerase A: rpiA (KI615_19065).
13) From the product of step 11: D-Xylulose 5-phosphate <=> D-Ribulose 5-phosphate. D-Ribulose 5-phosphate <=> D-Xylulose 5-phosphate (R01529, EC 5.1.3.1). Catalysed by ribulose-phosphate 3-epimerase: rpe (KI615_03825).
14) D-Ribulose 5-phosphate <=> D-Ribulose 1,5-bisphosphate. ATP + D-Ribulose 5-phosphate <=> ADP + D-Ribulose 1,5-bisphosphate (R01523, EC 2.7.1.19). Catalysed by phosphoribulokinase: KI615_19220.

Tetrahydrofolate biosynthesis, GTP => THF (module M00126, complete in this genome):
1) GTP <=> Formamidopyrimidine nucleoside triphosphate. GTP + H2O <=> Formamidopyrimidine nucleoside triphosphate (R00428, EC 3.5.4.16). Catalysed by GTP cyclohydrolase IB: KI615_15570.
2) Formamidopyrimidine nucleoside triphosphate <=> 2,5-Diaminopyrimidine nucleoside triphosphate. Formamidopyrimidine nucleoside triphosphate + H2O <=> 2,5-Diaminopyrimidine nucleoside triphosphate + Formate (R05046, EC 3.5.4.16). Catalysed by GTP cyclohydrolase IB: KI615_15570.
3) 2,5-Diaminopyrimidine nucleoside triphosphate <=> 2,5-Diamino-6-(5'-triphosphoryl-3',4'-trihydroxy-2'-oxopentyl)-amino-4-oxopyrimidine (R05048, EC 3.5.4.16). Catalysed by GTP cyclohydrolase IB: KI615_15570.
4) 2,5-Diamino-6-(5'-triphosphoryl-3',4'-trihydroxy-2'-oxopentyl)-amino-4-oxopyrimidine <=> 7,8-Dihydroneopterin 3'-triphosphate. 7,8-Dihydroneopterin 3'-triphosphate + H2O <=> 2,5-Diamino-6-(5'-triphosphoryl-3',4'-trihydroxy-2'-oxopentyl)-amino-4-oxopyrimidine (R04639, EC 3.5.4.16). Catalysed by GTP cyclohydrolase IB: KI615_15570.
5) 7,8-Dihydroneopterin 3'-triphosphate <=> Dihydroneopterin phosphate. 7,8-Dihydroneopterin 3'-triphosphate + H2O <=> Dihydroneopterin phosphate + Diphosphate (R04638, EC 3.6.1.67). Catalysed by dihydroneopterin triphosphate diphosphatase: nudB (KI615_18050).
6) Dihydroneopterin phosphate <=> 7,8-Dihydroneopterin. Reaction R04621. No gene is listed for this step.
- Alternative to steps 5-6: 7,8-Dihydroneopterin 3'-triphosphate <=> 7,8-Dihydroneopterin. 7,8-Dihydroneopterin 3'-triphosphate + 3 H2O <=> 7,8-Dihydroneopterin + 3 Orthophosphate (R04620, EC 3.1.3.1). Catalysed by alkaline phosphatase D: KI615_09995.
7) 7,8-Dihydroneopterin <=> 6-(Hydroxymethyl)-7,8-dihydropterin. 7,8-Dihydroneopterin <=> Glycolaldehyde + 6-(Hydroxymethyl)-7,8-dihydropterin (R03504, EC 4.1.2.25). Catalysed by 7,8-dihydroneopterin aldolase/epimerase/oxygenase: KI615_09235, KI615_18545.
8) 6-(Hydroxymethyl)-7,8-dihydropterin <=> 6-Hydroxymethyl-7,8-dihydropterin diphosphate. ATP + 6-(Hydroxymethyl)-7,8-dihydropterin <=> AMP + 6-Hydroxymethyl-7,8-dihydropterin diphosphate (R03503, EC 2.7.6.3). Catalysed by 2-amino-4-hydroxy-6-hydroxymethyldihydropteridine diphosphokinase: folK (KI615_06720).
9) From the product of step 7: 6-(Hydroxymethyl)-7,8-dihydropterin <=> Dihydropteroate. 6-(Hydroxymethyl)-7,8-dihydropterin + 4-Aminobenzoate <=> Dihydropteroate + H2O (R03066, EC 2.5.1.15). Catalysed by dihydropteroate synthase: folP (KI615_17205).
10) From the product of step 8: 6-Hydroxymethyl-7,8-dihydropterin diphosphate <=> Dihydropteroate. 6-Hydroxymethyl-7,8-dihydropterin diphosphate + 4-Aminobenzoate <=> Diphosphate + Dihydropteroate (R03067, EC 2.5.1.15). Catalysed by dihydropteroate synthase: folP.
11) Dihydropteroate <=> Dihydrofolate. ATP + Dihydropteroate + L-Glutamate <=> ADP + Orthophosphate + Dihydrofolate (R02237, EC 6.3.2.12, 6.3.2.17). Catalysed by dihydrofolate synthase / folylpolyglutamate synthase: folC (KI615_17425).
12) Dihydrofolate <=> Tetrahydrofolate. Tetrahydrofolate + NAD+ <=> Dihydrofolate + NADH + H+ (R00936, EC 1.5.1.3). Catalysed by dihydrofolate reductase: KI615_09240, KI615_18290. Alternatively: Tetrahydrofolate + NADP+ <=> Dihydrofolate + NADPH + H+ (R00939, EC 1.5.1.3). Catalysed by dihydrofolate reductase: KI615_09240, KI615_18290.

Citrate cycle (TCA cycle, Krebs cycle) (module M00009, complete in this genome):
1) Acetyl-CoA + Oxaloacetate <=> Citrate. Citrate + CoA <=> Acetyl-CoA + H2O + Oxaloacetate (R00351, EC 2.3.3.1). Catalysed by citrate synthase: gltA (KI615_06995).
2) Citrate <=> Isocitrate. Citrate <=> cis-Aconitate + H2O (R01325, EC 4.2.1.3). Catalysed by aconitate hydratase 2 / 2-methylisocitrate dehydratase: acnB (KI615_13665). Then: Isocitrate <=> cis-Aconitate + H2O (R01900, EC 4.2.1.3). Catalysed by aconitate hydratase 2 / 2-methylisocitrate dehydratase: acnB. Alternatively: Citrate <=> Isocitrate (R01324, EC 4.2.1.3). Catalysed by aconitate hydratase 2 / 2-methylisocitrate dehydratase: acnB.
3) Isocitrate <=> 2-Oxoglutarate. Isocitrate + NADP+ <=> Oxalosuccinate + NADPH + H+ (R01899, EC 1.1.1.42). Catalysed by isocitrate dehydrogenase: icd (KI615_15860), KI615_18890. Then: Oxalosuccinate <=> 2-Oxoglutarate + CO2 (R00268, EC 1.1.1.42). Catalysed by isocitrate dehydrogenase: icd, KI615_18890. Alternatively: Isocitrate + NADP+ <=> 2-Oxoglutarate + CO2 + NADPH + H+ (R00267, EC 1.1.1.42). Catalysed by isocitrate dehydrogenase: icd, KI615_18890.
